242750.0 (lanl/friendlyNets): Porphyrin and chlorophyll metabolism
Organism: Hallella bergensis
19 reactions and 5 genes.
The model file names no subsystems; reactions are grouped by the subsystem or pathway that their identifiers have in BiGG, VMH, KEGG or MetaCyc, so a group may be only a fragment of its pathway.

1. ATP:cob(I)yrinic acid-a,c-diamide Cobeta-adenosyltransferase (rxn03535_c0), EC 2.5.1.17
   Cob(I)yrinate diamide + ATP + H+ -> Triphosphate + Adenosyl cobyrinate diamide  (cytosol)
   Genes: EFA43697.1

2. L-Glutamate:tRNA(Glu) ligase (AMP-forming) (rxn06937_c0), EC 6.1.1.17, 6.1.1.24
   tRNA-Glu + ATP + L-Glutamate -> L-Glutamyl-tRNA-Glu + PPi + AMP + H+  (cytosol)
   Genes: EFA43238.1

3. coproporphyrinogen-III:S-adenosyl-L-methionine oxidoreductase(decarboxylating) (rxn04704_c0), EC 1.3.98.3, 1.3.99.22
   CoproporphyrinogenIII + 2 S-Adenosyl-L-methionine -> ProtoporphyrinogenIX + 2 5'-Deoxyadenosine + 2 CO2 + 2 L-Methionine  (cytosol)
   Genes: EFA45353.1

4. Protoporphyrinogen-IX:oxygen oxidoreductase (rxn02304_c0), EC 1.3.3.4
   3 O2 + 2 ProtoporphyrinogenIX -> 2 Protoporphyrin + 6 H2O  (cytosol)
   Genes: EFA45354.1

5. protoporphyrinogen oxidase (rxn20627_c0), EC 1.3.3.4
   3 O2 + ProtoporphyrinogenIX <-> 3 H2O2 + Protoporphyrin  (cytosol)
   Genes: EFA45354.1

6. ATP:cobinamide Cobeta-adenosyltransferase (rxn05029_c0), EC 2.5.1.17
   Cobinamide + ATP + H+ -> Adenosyl cobinamide + Triphosphate  (cytosol)
   Genes: EFA43697.1

7. Adenosyl cobinamide kinase (rxn03536_c0), EC 2.7.1.156
   ATP + Adenosyl cobinamide -> Adenosyl cobinamide phosphate + ADP + H+  (cytosol)

8. Adenosyl cobinamide phosphate guanyltransferase (rxn03537_c0), EC 2.7.7.62
   GTP + Adenosyl cobinamide phosphate -> Adenosylcobinamide-GDP + PPi + H+  (cytosol)

9. Adenosylcobalamin 5'-phosphate synthase (rxn03538_c0), EC 2.7.8.26
   alpha-Ribazole + Adenosylcobinamide-GDP -> H+ + GMP + Calomide  (cytosol)

10. ATP:cob(I)alamin Co-beta-adenosyltransferase (rxn01084_c0), EC 2.5.1.17
   ATP + Cbl -> Calomide + Triphosphate  (cytosol)
   Genes: EFA43697.1

11. 5-aminolevulinate hydro-lyase (adding 5-aminolevulinate and cyclizing; porphobilinogen-forming) (rxn00029_c0), EC 4.2.1.24
   2 5-Aminolevulinate -> 2 H2O + H+ + Porphobilinogen  (cytosol)

12. porphobilinogen:(4-[2-carboxyethyl]-3-[carboxymethyl]pyrrol-2-yl)methyltransferase (hydrolysing) (rxn00060_c0), EC 2.5.1.61, 4.3.1.8
   4 Porphobilinogen + H2O -> 4 NH3 + Hydroxymethylbilane  (cytosol)

13. Hydroxymethylbilane hydro-lyase(cyclizing) (rxn02264_c0), EC 4.2.1.75
   Hydroxymethylbilane <-> UroporphyrinogenIII + H2O  (cytosol)
   Genes: EFA45170.1

14. S-Adenosyl-L-methionine:uroporphyrin-III C-methyltransferase (rxn02287_c0), EC 2.1.1.107
   2 S-Adenosyl-L-methionine + UroporphyrinogenIII -> 2 S-Adenosyl-homocysteine + H+ + Precorrin 2  (cytosol)

15. S-Adenosyl-L-methionine:uroporphyrin-III C-methyltransferase (rxn02774_c0), EC 1.3.1.76
   Precorrin 2 + NAD -> Sirohydrochlorin + NADH + 2 H+  (cytosol)

16. S-Adenosyl-L-methionine:uroporphyrin-III C-methyltransferase (rxn02056_c0), EC 4.99.1.4
   Sirohydrochlorin + Fe2+ -> 2 H+ + Siroheme  (cytosol)

17. Nicotinate-nucleotide:dimethylbenzimidazole phospho-D-ribosyltransferase (rxn02897_c0), EC 2.4.2.21
   Nicotinate ribonucleotide + Dimethylbenzimidazole -> H+ + Niacin + alpha-Ribazole 5'-phosphate  (cytosol)

18. alpha-ribazole 5-phosphate phosphatase (rxn03150_c0), EC 3.1.3.73
   alpha-Ribazole 5'-phosphate + H2O -> alpha-Ribazole + Phosphate  (cytosol)

19. 7(1)-hydroxychlorophyll-a:NADP+ oxidoreductase (rxn15940_c0), EC 1.1.1.294
   7(1)-Hydroxychlorophyll a + NADP -> Chlorophyll b + NADPH + H+  (cytosol)